Transport, Outer Membrane Porin in an organism or community that the file does not name
Subsystem of gapfilled (petemeng/metagenomics-best-practices), a genome-scale metabolic model of an organism or community that the file does not name. It holds 63 reactions and 4 genes.
The model file names no subsystems; reactions are grouped by the subsystem or pathway that their identifiers have in BiGG, VMH, KEGG or MetaCyc, so a group may be only a fragment of its pathway.

reaction | equation | compartment | EC | gene rule | PMID
4HBAtex: 4-hydroxy-benzyl alcohol transport via diffusion (extracellular to periplasm) | 4-Hydroxy-benzyl alcohol [extracellular space] <=> 4-Hydroxy-benzyl alcohol [periplasm] | several | - | SGB_021__k141_37359_3 | -
ACtex: Acetate transport via diffusion (extracellular to periplasm) | Acetate [extracellular space] <=> Acetate [periplasm] | several | - | SGB_021__k141_37359_3 | -
CA2tex: Calcium (Ca+2) transport via diffusion (extracellular to periplasm) | Calcium [extracellular space] <=> Calcium [periplasm] | several | 3.6.3.8 | SGB_021__k141_37359_3 | -
CD2tex: Cadmium (Cd+2) transport via diffusion (extracellular to periplasm) | Cadmium [extracellular space] <=> Cadmium [periplasm] | several | - | SGB_021__k141_37359_3 | -
CO2tex: CO2 transport via diffusion (extracellular to periplasm) | CO2 [extracellular space] <=> CO2 [periplasm] | several | - | SGB_021__k141_37359_3 (can also be spontaneous) | -
COBALT2tex: Cobalt (Co+2) transport via diffusion (extracellular to periplasm) | Co2+ [extracellular space] <=> Co2+ [periplasm] | several | - | SGB_021__k141_37359_3 | -
CU2tex: Copper (Cu+2) transport via diffusion (extracellular to periplasm) | Copper [extracellular space] <=> Copper [periplasm] | several | - | SGB_021__k141_37359_3 | -
ETOHtex: Ethanol transport via diffusion (extracellular to periplasm) | Ethanol [extracellular space] <=> Ethanol [periplasm] | several | - | SGB_021__k141_37359_3 | -
FE2tex: Iron (II) transport via diffusion (extracellular to periplasm) | Fe2+ [extracellular space] <=> Fe2+ [periplasm] | several | - | SGB_021__k141_37359_3 or SGB_021__k141_47403_6 | -
FE3tex: Iron (III) transport via diffusion (extracellular to periplasm) | Iron (Fe3+) [extracellular space] <=> Iron (Fe3+) [periplasm] | several | - | SGB_021__k141_37359_3 | -
FORtex: Formate transport via diffusion (extracellular to periplasm) | Formate [extracellular space] <=> Formate [periplasm] | several | - | SGB_021__k141_37359_3 | -
GLYCtex: Glycerol transport via diffusion (extracellular to periplasm) | Glycerol [extracellular space] <=> Glycerol [periplasm] | several | - | SGB_021__k141_37359_3 | -
H2O2tex: Hydrogen peroxide transport via diffusion (external) | Hydrogen peroxide [extracellular space] <=> Hydrogen peroxide [periplasm] | several | - | none (spontaneous) | -
H2Otex: H2O transport via diffusion (extracellular to periplasm) | H2O [extracellular space] <=> H2O [periplasm] | several | - | SGB_021__k141_37359_3 (can also be spontaneous) | -
H2tex: Hydrogen transport via diffusion (extracellular to periplasm) | Hydrogen [extracellular space] <=> Hydrogen [periplasm] | several | - | SGB_021__k141_37359_3 | -
HYXNtex: Hypoxanthine transport via diffusion (extracellular to periplasm) | Hypoxanthine [extracellular space] <=> Hypoxanthine [periplasm] | several | - | SGB_021__k141_37359_3 | -
Htex: Proton transport via diffusion (extracellular to periplasm) | H+ [extracellular space] <=> H+ [periplasm] | several | - | SGB_021__k141_37359_3 | -
ILEtex: L-isoleucine transport via diffusion (extracellular to periplasm) | L-Isoleucine [extracellular space] <=> L-Isoleucine [periplasm] | several | - | SGB_021__k141_37359_3 | -
Ktex: Potassium transport via diffusion (extracellular to periplasm) | Potassium [extracellular space] <=> Potassium [periplasm] | several | - | SGB_021__k141_37359_3 | -
LEUtex: L-leucine transport via diffusion (extracellular to periplasm) | L-Leucine [extracellular space] <=> L-Leucine [periplasm] | several | - | SGB_021__k141_37359_3 | -
LYStex: L-lysine transport via diffusion (extracellular to periplasm) | L-Lysine [extracellular space] <=> L-Lysine [periplasm] | several | - | SGB_021__k141_37359_3 | -
MEOHtex: Methanol transport via diffusion (extracellular to periplasm) | Methanol [extracellular space] <=> Methanol [periplasm] | several | - | SGB_021__k141_37359_3 (can also be spontaneous) | -
MG2tex: Magnesium (Mg+2) transport via diffusion (extracellular to periplasm) | Magnesium [extracellular space] <=> Magnesium [periplasm] | several | - | SGB_021__k141_21023_2 or SGB_021__k141_37359_3 | -
MNtex: Manganese (Mn+2) transport via diffusion (extracellular to periplasm) | Manganese [extracellular space] <=> Manganese [periplasm] | several | - | SGB_021__k141_37359_3 | -
NAtex: Sodium transport via diffusion (extracellular to periplasm) | Sodium [extracellular space] <=> Sodium [periplasm] | several | - | SGB_021__k141_37359_3 | -
NH4tex: Ammonia transport via diffusion (extracellular to periplasm) | Ammonium [extracellular space] <=> Ammonium [periplasm] | several | - | SGB_021__k141_37359_3 (can also be spontaneous) | -
NI2tex: Nickel transport via diffusion (extracellular to periplasm) | Nickel [extracellular space] <=> Nickel [periplasm] | several | - | SGB_021__k141_37359_3 | -
NO2tex: Nitrite transport via diffusion (extracellular to periplasm) | Nitrite [extracellular space] <=> Nitrite [periplasm] | several | - | SGB_021__k141_37359_3 | -
NO3tex: Nitrate transport via diffusion (extracellular to periplasm) | Nitrate [extracellular space] <=> Nitrate [periplasm] | several | - | SGB_021__k141_37359_3 | -
O2tex: Oxygen transport via diffusion (extracellular to periplasm) | O2 [extracellular space] <=> O2 [periplasm] | several | - | none (spontaneous) | -
OCTAtex: Octanoate transport via diffusion (extracellular to periplasm) | Octanoate (n-C8:0) [extracellular space] <=> Octanoate (n-C8:0) [periplasm] | several | - | SGB_021__k141_54039_6 | -
PItex: Phosphate transport via diffusion (extracellular to periplasm) | Phosphate [extracellular space] <=> Phosphate [periplasm] | several | - | SGB_021__k141_37359_3 | -
SO3tex: Sulfite transport via diffusion (extracellular to periplasm) | Sulfite [extracellular space] <=> Sulfite [periplasm] | several | - | SGB_021__k141_37359_3 | -
SO4tex: Sulfate transport via diffusion (extracellular to periplasm) | Sulfate [extracellular space] <=> Sulfate [periplasm] | several | - | SGB_021__k141_37359_3 | -
TSULtex: Thiosulfate transport via diffusion (extracellular to periplasm) | Thiosulfate [extracellular space] <=> Thiosulfate [periplasm] | several | - | SGB_021__k141_37359_3 | -
VALtex: L-valine transport via diffusion (extracellular to periplasm) | L-Valine [extracellular space] <=> L-Valine [periplasm] | several | - | SGB_021__k141_37359_3 | -
Zn2tex: Zinc (Zn+2) transport via diffusion (extracellular to periplasm) | Zinc [extracellular space] <=> Zinc [periplasm] | several | - | SGB_021__k141_37359_3 | -
Boundary reactions, extracellular space, both ways: L-alanine-D-glutamate-meso-2,6-diaminoheptanedioate; 2-Aminoethylphosphonate; Arsenite; N,N'-diacetylchitobiose; Chloramphenicol; Cytidine; Deoxyguanosine; Deoxyinosine; Doxorubicin; D-Xylonate; D-Fructose; Fusidic acid; D-Glucose; Glycerol 2-phosphate; Glycolate; Guanosine; Hydrogen sulfide; Indole; Myo-Inositol; D-Ribose; Selenate; Thymidine; Tetracycline; Xanthosine; D-Xylose.
Boundary reactions, extracellular space, leaves the system: N-Acetylmuramate.